One subsystem of AGORA2 Streptococcus agalactiae str Gottschalk 13227, a genome-scale metabolic model of Streptococcus agalactiae str Gottschalk 13227, version 2.01: 18 reactions and 23 genes.

- N,N-diacetylchitobiose + Water <-> 2 N-acetyl-D-glucosamine in the cytosol. Hexosaminidase (EC 3.2.1.52), encoded by SAG0210_RS118005.
- N-acetyl-D-glucosamine + ATP -> N-acetyl-D-glucosamine 6-phosphate(2-) + ADP + proton in the cytosol. N-Acetylglucosamine Kinase (EC 2.7.1.59), no gene assigned.
- N-acetyl-D-glucosamine 6-phosphate(2-) + Water -> Acetate + D-Glucosamine 6-phosphate in the cytosol. N-Acetylglucosamine-6-Phosphate Deacetylase (EC 3.5.1.25), encoded by SAG0210_RS113950 or nagA.
- D-Glucosamine 6-phosphate + Water -> D-Fructose 6-phosphate + Ammonium in the cytosol. Glucosamine-6-Phosphate Deaminase (EC 3.5.99.6), encoded by SAG0210_RS118460 or WP_001263956.1.
- D-Fructose 6-phosphate + L-glutamine -> D-Glucosamine 6-phosphate + L-glutamate in the cytosol. Glutamine-Fructose-6-Phosphate Transaminase (EC 2.6.1.16), encoded by 1105238.3.540.peg.
- N-acetyl-D-mannosamine 6-phosphate(2-) <-> N-acetyl-D-glucosamine 6-phosphate(2-) in the cytosol. N-acetylmannosamine 6-phosphate epimerase (EC 5.1.3.9), encoded by WP_001120330.1 or SAG0210_RS117535.
- UDP-glucosamine <-> UDP-galactosamine in the cytosol. UDPglucosamine 4-epimerase, encoded by SAG0210_RS115770.
- N-Acetyl-D-glucosamine 1-phosphate + proton + UTP -> Diphosphate + UDP-N-acetyl-alpha-D-glucosamine(2-) in the cytosol. UDP-N-Acetylglucosamine Diphosphorylase (EC 2.7.7.23), encoded by 1105238.3.2029_5_4.peg.
- UDP-N-acetyl-alpha-D-glucosamine(2-) <-> UDP-N-acetyl-D-mannosamine in the cytosol. UDP-N-acetylglucosamine 2-epimerase (EC 5.1.3.14), encoded by SAG0210_RS120155 or WP_000717639.1.
- UDP-N-acetyl-D-mannosamine + Undecaprenyl diphospho N-acetyl-glucosamine <-> N-Acetyl-beta-D-mannosaminyl-1,4-N-acetyl-D- glucosaminyldiphosphoundecaprenol + proton + UDP in the cytosol. beta-1,4-N-acetylmannosaminyltransferase (EC 2.4.1.187), no gene assigned.
- Water + UDP-N-acetyl-alpha-D-glucosamine(2-) <-> N-acetyl-D-mannosamine + proton + UDP in the cytosol. UDP-N-acetyl-D-glucosamine 2-epimerase (Hydrolysis) (EC 3.2.1.183, 5.1.3.14, 5.1.3.7), encoded by WP_000717639.1 or SAG0210_RS120155.
- N-acetyl-D-mannosamine + Water + Phosphoenolpyruvate -> N-acetylneuraminate + hydrogenphosphate in the cytosol. N-acetylneuraminate synthase (EC 2.5.1.56, 4.1.3.19), encoded by (WP_000262516.1 or SAG0210_RS120160) or WP_000578149.1.
- N-acetylneuraminate -> N-acetyl-D-mannosamine + Pyruvate in the cytosol. N-Acetylneuraminate lyase (EC 4.1.3.3), encoded by (WP_000654092.1 or SAG0210_RS117565) or (SAG0210_RS117565 or WP_000654092.1).
- N-acetyl-D-mannosamine + ATP -> N-acetyl-D-mannosamine 6-phosphate(2-) + ADP + proton in the cytosol. N-Acetyl-D-Mannosamine Kinase (EC 2.7.1.60), encoded by SAG0210_RS117570.
- N-acetyl-D-mannosamine 6-phosphate(2-) + Water + Phosphoenolpyruvate -> N-Acetylneuraminate 9-phosphate + hydrogenphosphate in the cytosol. N-Acetylneuraminate 9-Phosphate Pyruvate-Lyase (Pyruvate-Phosphorylating) (EC 2.5.1.57), encoded by WP_000578149.1.
- N-acetylneuraminate + CTP -> CMP-N-acetyl-beta-neuraminate(2-) + Diphosphate in the cytosol. CMP Sialic Acid Synthase (EC 2.7.7.43), encoded by SAG0210_RS120145.
- UDP-N-acetyl-alpha-D-glucosamine(2-) <-> UDP-N-acetyl-D-galactosamine(2-) in the cytosol. UDP-N-Acetylglucosamine 4-Epimerase (EC 5.1.3.7), encoded by SAG0210_RS115770.
- Phosphoenolpyruvate + UDP-N-acetyl-alpha-D-glucosamine(2-) <-> hydrogenphosphate + UDP-N-acetyl-3-O-(1-carboxyvinyl)-D-glucosamine in the cytosol. UDP-N-acetylglucosamine 1-carboxyvinyltransferase (EC 2.5.1.7), encoded by murA or WP_001226242.1 or SAG0210_RS118780 or SAG0210_RS118665.

Subsystem: Aminosugar metabolism